Others in Escherichia coli KTE54
Subsystem of AGORA2 Escherichia coli KTE54, a genome-scale metabolic model of Escherichia coli KTE54, version 2.01. It holds 6 reactions and 8 genes.

1. Carnityl-CoA dehydratse, EC 4.2.1.149
   L-Carnitinyl-CoA ⇌ crotonobetainyl-CoA + H2O  (cytosol)
   Genes: A1SG_RS15480 or WP_000004399.1
   MetaNetX MNXR20191

2. 2,3-dihydroxybenzoate adenylate synthase, EC 2.7.7.58
   2,3-Dihydroxybenzoate + ATP + H+ → (2,3-Dihydroxybenzoyl)adenylate + Diphosphate  (cytosol)
   Genes: A1SG_RS12635
   MetaNetX MNXR1543

3. Protein arginine iminohydrolase
   L-Arginyl-Protein + H2O + H+ ⇌ Ammonium + Protein L-citrulline  (cytosol)
   Genes: A1SG_RS13090

4. NADPH protein-disulfide oxidoreductase
   NADP+ + Protein dithiol ⇌ H+ + NADPH + Protein disulfide  (cytosol)
   Genes: A1SG_RS16870
   MetaNetX MNXR7442

5. triphosphoribosyl-dephospho-CoA synthase
   ATP + Dephospho-CoA + H+ ⇌ Adenine + 2-(5-triphosphoribosyl)-3-dephospho-CoA  (cytosol)
   Genes: WP_001295473.1 or A1SG_RS03885

6. Peptide-methionine thioredoxin-disulfide S-oxidoreductase
   H2O + Peptide-L-methionine + Oxidized thioredoxin ⇌ Peptide-L-methionine (R)-S-oxide + Reduced thioredoxin  (cytosol)
   Genes: A1SG_RS07305
   MetaNetX MNXR85179

Genes: A1SG_RS15480, WP_000004399.1, A1SG_RS12635, A1SG_RS13090, A1SG_RS16870, WP_001295473.1, A1SG_RS03885, A1SG_RS07305